iJDZ836_nc12v7 (ModelSEED/ModelSEEDDatabase): L-cysteine degradation I
Organism: Neurospora crassa OR74A
3 reactions and 3 genes.

reaction | equation | compartment | EC | gene rule | PMID
CYSTEINE-DIOXYGENASE-RXN-L2R: CYSTEINE-DIOXYGENASE-RXN | L-cysteine + oxygen => 3-sulfinoalanine + H+ | cytosol | 1.13.11.20 | NCU06625 | -
_3-SULFINOALANINE-AMINOTRANSFERASE-RXN-L2R: 3-SULFINOALANINE-AMINOTRANSFERASE-RXN | 3-sulfinoalanine + 2-oxoglutarate => L-glutamate + 3-sulfinyl-pyruvate | cytosol | 2.6.1.1 | NCU07941 or NCU16553 | -
_3-SULFINYL-PYRUVATE-SPON-RXN-L2R: 3-SULFINYL-PYRUVATE-SPON-RXN | 3-sulfinyl-pyruvate + H2O => sulfite + pyruvate + H+ | cytosol | - | none (spontaneous) | -